# Metabolic pathways - Acidithiobacillus sp. M4-SHS-6 (part 2 of 3)
KEGG pathway acms01100
Organism: Acidithiobacillus sp. M4-SHS-6 (Prokaryotes > Bacteria > other Pseudomonadota > Acidithiobacillus)
Derived from the reference map by orthology, which does not show that the pathway is active here.
Only part of this genome's gene assignments is listed here.

## De novo pyrimidine biosynthesis, glutamine (+ PRPP) => UMP (module M00051, partly present)
4. (S)-Dihydroorotate <=> Orotate. (S)-Dihydroorotate + Quinone <=> Orotate + Hydroquinone (R01868, EC 1.3.5.2). Catalysed by dihydroorotate dehydrogenase: ACJU26_04485.
5. Orotate + 5-Phospho-alpha-D-ribose 1-diphosphate <=> Orotidine 5'-phosphate. Orotidine 5'-phosphate + Diphosphate <=> Orotate + 5-Phospho-alpha-D-ribose 1-diphosphate (R01870, EC 2.4.2.10). Catalysed by orotate phosphoribosyltransferase: pyrE (ACJU26_10785).
6. Orotidine 5'-phosphate <=> UMP. Orotidine 5'-phosphate <=> UMP + CO2 (R00965, EC 4.1.1.23). Catalysed by orotidine-5'-phosphate decarboxylase: pyrF (ACJU26_10790).

## Deoxyribonucleotide biosynthesis, ADP/GDP/CDP/UDP => dATP/dGTP/dCTP/dUTP (module M00053, partly present)
1. ADP <=> dADP. Reaction R02017.
2. dADP <=> dATP. ATP + dADP <=> ADP + dATP (R01137, EC 2.7.4.6). Catalysed by nucleoside-diphosphate kinase: ndk.
3. New starting compound: GDP <=> dGDP. Reaction R02019.
4. dGDP <=> dGTP. ATP + dGDP <=> ADP + dGTP (R01857, EC 2.7.4.6). Catalysed by nucleoside-diphosphate kinase: ndk.
5. New starting compound: CDP <=> dCDP. Reaction R02024.
6. dCDP <=> dCTP. ATP + dCDP <=> ADP + dCTP (R02326, EC 2.7.4.6). Catalysed by nucleoside-diphosphate kinase: ndk.
7. New starting compound: UDP <=> dUDP. Reaction R02018.
8. dUDP <=> dUTP. Reaction R02331 (ndk), as in step 2 of module M00938.

## Pyridoxal phosphate biosynthesis, erythrose-4P => pyridoxal-P (module M00124, partly present)
1. D-Erythrose 4-phosphate <=> 4-Phospho-D-erythronate. Reaction R01825.
2. 4-Phospho-D-erythronate <=> 2-Oxo-3-hydroxy-4-phosphobutanoate. Reaction R04210.
3. 2-Oxo-3-hydroxy-4-phosphobutanoate <=> O-Phospho-4-hydroxy-L-threonine. O-Phospho-4-hydroxy-L-threonine + 2-Oxoglutarate <=> 2-Oxo-3-hydroxy-4-phosphobutanoate + L-Glutamate (R05085, EC 2.6.1.52). Catalysed by phosphoserine aminotransferase: serC.
4. O-Phospho-4-hydroxy-L-threonine <=> 2-Amino-3-oxo-4-phosphonooxybutyrate. O-Phospho-4-hydroxy-L-threonine + NAD+ <=> 2-Amino-3-oxo-4-phosphonooxybutyrate + NADH + H+ (R05681, EC 1.1.1.262). Catalysed by 4-hydroxythreonine-4-phosphate dehydrogenase: pdxA (ACJU26_14920).
5. 2-Amino-3-oxo-4-phosphonooxybutyrate <=> 3-Amino-2-oxopropyl phosphate. 2-Amino-3-oxo-4-phosphonooxybutyrate <=> 3-Amino-2-oxopropyl phosphate + CO2 (R07406, EC 1.1.1.262). Catalysed by 4-hydroxythreonine-4-phosphate dehydrogenase: pdxA.
6. 3-Amino-2-oxopropyl phosphate <=> Pyridoxine phosphate. Reaction R05838.
7. Pyridoxine phosphate <=> Pyridoxal phosphate. Pyridoxine phosphate + Oxygen <=> Hydrogen peroxide + Pyridoxal phosphate (R00278, EC 1.4.3.5). Catalysed by pyridoxamine 5'-phosphate oxidase: pdxH (ACJU26_02885).

## Trehalose biosynthesis, D-glucose-1P => trehalose (module M00565, partly present)
1. D-Glucose 1-phosphate <=> ADP-glucose. Reaction R00948 (glgC), as in step 3 of module M00854.
2. ADP-glucose <=> Amylose. Reaction R02421 (glgA), as in step 4 of module M00854.
3. Amylose <=> Starch. Reaction R02110.
4. Starch <=> Maltodextrin. Reaction R11261.
5. Maltodextrin <=> 1-alpha-D-[(1->4)-alpha-D-Glucosyl](n-1)-alpha-D-glucopyranoside (R01824, EC 5.4.99.15). Catalysed by (1->4)-alpha-D-glucan 1-alpha-D-glucosylmutase: treY (ACJU26_11645).
6. 1-alpha-D-[(1->4)-alpha-D-Glucosyl](n-1)-alpha-D-glucopyranoside <=> alpha,alpha-Trehalose. 1-alpha-D-[(1->4)-alpha-D-Glucosyl](n-1)-alpha-D-glucopyranoside + H2O <=> alpha,alpha-Trehalose + Maltodextrin (R11256, EC 3.2.1.141). Catalysed by maltooligosyltrehalose trehalohydrolase: treZ (ACJU26_11640).

## Ornithine-ammonia cycle (module M00978, partly present)
1. Ammonia <=> L-Glutamine. ATP + L-Glutamate + Ammonia <=> ADP + Orthophosphate + L-Glutamine (R00253, EC 6.3.1.2). Catalysed by glutamine synthetase: glnA (ACJU26_12855).
2. L-Glutamine <=> Carbamoyl phosphate. Reaction R00575 (carB, carA), as in step 1 of module M00051.
3. Carbamoyl phosphate <=> L-Citrulline. Carbamoyl phosphate + L-Ornithine <=> Orthophosphate + L-Citrulline (R01398, EC 2.1.3.3). Catalysed by ornithine carbamoyltransferase: argF (ACJU26_13640).
4. L-Citrulline <=> N-(L-Arginino)succinate. Reaction R01954.
5. N-(L-Arginino)succinate <=> L-Arginine. N-(L-Arginino)succinate <=> Fumarate + L-Arginine (R01086, EC 4.3.2.1). Catalysed by argininosuccinate lyase: argH (ACJU26_00825).
6. L-Arginine <=> CO2 + Ammonia. Reaction R13308.

## Ornithine biosynthesis, glutamate => ornithine (module M00028, partly present)
1. L-Glutamate <=> N-Acetyl-L-glutamate. Acetyl-CoA + L-Glutamate <=> CoA + N-Acetyl-L-glutamate (R00259, EC 2.3.1.1). Catalysed by amino-acid N-acetyltransferase: argA (ACJU26_07130).
2. N-Acetyl-L-glutamate <=> N-Acetyl-L-glutamate 5-phosphate. ATP + N-Acetyl-L-glutamate <=> ADP + N-Acetyl-L-glutamate 5-phosphate (R02649, EC 2.7.2.8). Catalysed by acetylglutamate kinase: argB (ACJU26_14450).
3. N-Acetyl-L-glutamate 5-phosphate <=> N-Acetyl-L-glutamate 5-semialdehyde. N-Acetyl-L-glutamate 5-semialdehyde + Orthophosphate + NADP+ <=> N-Acetyl-L-glutamate 5-phosphate + NADPH + H+ (R03443, EC 1.2.1.38). Catalysed by N-acetyl-gamma-glutamyl-phosphate reductase: argC (ACJU26_00550).
4. N-Acetyl-L-glutamate 5-semialdehyde <=> N-Acetylornithine. Reaction R02283.
5. N-Acetylornithine <=> L-Ornithine. Reaction R00669 or R02282.

## Guanine ribonucleotide biosynthesis, IMP => GDP,GTP (module M00050, partly present)
1. IMP <=> Xanthosine 5'-phosphate. Reaction R01130.
2. Xanthosine 5'-phosphate <=> GMP. ATP + Xanthosine 5'-phosphate + Ammonia <=> AMP + Diphosphate + GMP (R01230, EC 6.3.5.2). Catalysed by GMP synthase (glutamine-hydrolysing): guaA (ACJU26_10490). Alternatively: ATP + Xanthosine 5'-phosphate + L-Glutamine + H2O <=> AMP + Diphosphate + GMP + L-Glutamate (R01231, EC 6.3.5.2). Catalysed by GMP synthase (glutamine-hydrolysing): guaA.
3. GMP <=> GDP. Reaction R00332.
4. GDP <=> GTP. ATP + GDP <=> ADP + GTP (R00330, EC 2.7.4.6). Catalysed by nucleoside-diphosphate kinase: ndk.

## ADP-LDmanHep biosynthesis, sedoheptulose-7P => ADP-LDmanHep (module M00064, partly present)
1. Sedoheptulose 7-phosphate <=> D-glycero-beta-D-manno-Heptose 7-phosphate. Reaction R05645.
2. D-glycero-beta-D-manno-Heptose 7-phosphate <=> D-glycero-beta-D-manno-Heptose 1,7-bisphosphate. Reaction R05646.
3. D-glycero-beta-D-manno-Heptose 1,7-bisphosphate <=> D-glycero-beta-D-manno-Heptose 1-phosphate. D-glycero-beta-D-manno-Heptose 1,7-bisphosphate + H2O <=> D-glycero-beta-D-manno-Heptose 1-phosphate + Orthophosphate (R05647, EC 3.1.3.82). Catalysed by D-glycero-D-manno-heptose 1,7-bisphosphate phosphatase: gmhB (ACJU26_12505).
4. D-glycero-beta-D-manno-Heptose 1-phosphate <=> ADP-D-glycero-beta-D-manno-heptose. ATP + D-glycero-beta-D-manno-Heptose 1-phosphate <=> Diphosphate + ADP-D-glycero-beta-D-manno-heptose (R05644, EC 2.7.7.70). Catalysed by D-glycero-beta-D-manno-heptose 1-phosphate adenylyltransferase: rfaE2 (ACJU26_01065).
5. ADP-D-glycero-beta-D-manno-heptose <=> ADP-L-glycero-beta-D-manno-heptose (R05176, EC 5.1.3.20). Catalysed by ADP-L-glycero-D-manno-heptose 6-epimerase: rfaD (ACJU26_08130).

## C1-unit interconversion, prokaryotes (module M00140, partly present)
1. Tetrahydrofolate <=> 5,10-Methylenetetrahydrofolate. 5,10-Methylenetetrahydrofolate + Glycine + H2O <=> Tetrahydrofolate + L-Serine (R00945, EC 2.1.2.1). Catalysed by glycine hydroxymethyltransferase: glyA (ACJU26_14175).
2. 5,10-Methylenetetrahydrofolate <=> 5,10-Methenyltetrahydrofolate. 5,10-Methylenetetrahydrofolate + NADP+ <=> 5,10-Methenyltetrahydrofolate + NADPH (R01220, EC 1.5.1.5). Catalysed by methylenetetrahydrofolate dehydrogenase (NADP+) / methenyltetrahydrofolate cyclohydrolase: folD (ACJU26_07610).
3. 5,10-Methenyltetrahydrofolate <=> 10-Formyltetrahydrofolate. 5,10-Methenyltetrahydrofolate + H2O <=> 10-Formyltetrahydrofolate + H+ (R01655, EC 3.5.4.9). Catalysed by methylenetetrahydrofolate dehydrogenase (NADP+) / methenyltetrahydrofolate cyclohydrolase: folD.
4. 10-Formyltetrahydrofolate <=> Tetrahydrofolate. Reaction R00943.

## Pantothenate biosynthesis, valine/L-aspartate => pantothenate (module M00119, partly present)
1. L-Valine <=> 3-Methyl-2-oxobutanoic acid. Reaction R01214.
2. 3-Methyl-2-oxobutanoic acid <=> 2-Dehydropantoate. 5,10-Methylenetetrahydrofolate + 3-Methyl-2-oxobutanoic acid + H2O <=> Tetrahydrofolate + 2-Dehydropantoate (R01226, EC 2.1.2.11). Catalysed by 3-methyl-2-oxobutanoate hydroxymethyltransferase: panB (ACJU26_10520).
3. 2-Dehydropantoate <=> (R)-Pantoate. Reaction R02472.
4. New starting compound: L-Aspartate <=> beta-Alanine. L-Aspartate <=> beta-Alanine + CO2 (R00489, EC 4.1.1.11). Catalysed by aspartate 1-decarboxylase: panD (ACJU26_00420).
5. (R)-Pantoate + beta-Alanine <=> Pantothenate. ATP + (R)-Pantoate + beta-Alanine <=> AMP + Diphosphate + Pantothenate (R02473, EC 6.3.2.1). Catalysed by pantoate--beta-alanine ligase: panC (ACJU26_10525).

## Biotin biosynthesis, pimeloyl-ACP/CoA => biotin (module M00123, partly present)
1. Pimeloyl-[acyl-carrier protein] <=> 8-Amino-7-oxononanoate. Reaction R10124.
2. New starting compound: Pimeloyl-CoA <=> 8-Amino-7-oxononanoate. Reaction R03210.
3. 8-Amino-7-oxononanoate <=> 7,8-Diaminononanoate. S-Adenosyl-L-methionine + 8-Amino-7-oxononanoate <=> S-Adenosyl-4-methylthio-2-oxobutanoate + 7,8-Diaminononanoate (R03231, EC 2.6.1.62). Catalysed by adenosylmethionine---8-amino-7-oxononanoate aminotransferase: bioA (ACJU26_08520).
4. 7,8-Diaminononanoate <=> Dethiobiotin. ATP + 7,8-Diaminononanoate + CO2 <=> ADP + Orthophosphate + Dethiobiotin (R03182, EC 6.3.3.3). Catalysed by dethiobiotin synthetase: bioD (ACJU26_14505).
5. Dethiobiotin <=> Biotin. Dethiobiotin + Sulfur donor + 2 S-Adenosyl-L-methionine + 2 e- + 2 H+ <=> Biotin + 2 L-Methionine + 2 5'-Deoxyadenosine (R01078, EC 2.8.1.6). Catalysed by biotin synthase: bioB (ACJU26_14435).

## Methionine degradation (module M00035, partly present)
1. L-Methionine <=> S-Adenosyl-L-methionine. Orthophosphate + Diphosphate + S-Adenosyl-L-methionine <=> ATP + L-Methionine + H2O (R00177, EC 2.5.1.6). Catalysed by S-adenosylmethionine synthetase: metK (ACJU26_12600).
2. S-Adenosyl-L-methionine <=> S-Adenosyl-L-homocysteine. Reaction R04858.
3. S-Adenosyl-L-homocysteine <=> L-Homocysteine. S-Adenosyl-L-homocysteine + H2O <=> Adenosine + L-Homocysteine (R00192, EC 3.13.2.1). Catalysed by adenosylhomocysteinase: ahcY (ACJU26_12595).
4. L-Serine + L-Homocysteine <=> L-Cystathionine. Reaction R01290.

## Polyamine biosynthesis, arginine => agmatine => putrescine => spermidine (module M00133, partly present)
1. L-Arginine <=> Agmatine. L-Arginine <=> Agmatine + CO2 (R00566, EC 4.1.1.19). Catalysed by arginine decarboxylase: speA (ACJU26_08000).
2. Agmatine <=> Putrescine. Reaction R01157.
3. New starting compound: S-Adenosyl-L-methionine <=> S-Adenosylmethioninamine. S-Adenosyl-L-methionine + H+ <=> S-Adenosylmethioninamine + CO2 (R00178, EC 4.1.1.50). Catalysed by S-adenosylmethionine decarboxylase: speD (ACJU26_09360), speD (ACJU26_14960).
4. S-Adenosylmethioninamine + Putrescine <=> Spermidine. Reaction R01920.

## Proline biosynthesis, glutamate => proline (module M00015, partly present)
1. L-Glutamate <=> L-Glutamyl 5-phosphate. ATP + L-Glutamate <=> ADP + L-Glutamyl 5-phosphate (R00239, EC 2.7.2.11). Catalysed by glutamate 5-kinase: proB (ACJU26_10485), proB (ACJU26_14345).
2. L-Glutamyl 5-phosphate <=> L-Glutamate 5-semialdehyde. Reaction R03313.
3. L-Glutamate 5-semialdehyde <=> (S)-1-Pyrroline-5-carboxylate. L-Glutamate 5-semialdehyde <=> (S)-1-Pyrroline-5-carboxylate + H2O (R03314). Non-enzymatic.
4. (S)-1-Pyrroline-5-carboxylate <=> L-Proline. L-Proline + NADP+ <=> (S)-1-Pyrroline-5-carboxylate + NADPH + H+ (R01251, EC 1.5.1.2). Catalysed by pyrroline-5-carboxylate reductase: proC (ACJU26_14425).

## Further reactions
Acetyl-[acyl-carrier protein] + Malonyl-[acyl-carrier protein] <=> Acetoacetyl-[acp]. Acetyl-[acyl-carrier protein] + Malonyl-[acyl-carrier protein] <=> Acetoacetyl-[acp] + CO2 + Acyl-carrier protein (R04355, EC 2.3.1.179). Catalysed by 3-oxoacyl-[acyl-carrier-protein] synthase II: fabF (ACJU26_10095).
Butyryl-[acp] + Malonyl-[acyl-carrier protein] <=> 3-Oxohexanoyl-[acp]. Butyryl-[acp] + Malonyl-[acyl-carrier protein] <=> 3-Oxohexanoyl-[acp] + CO2 + Acyl-carrier protein (R04952, EC 2.3.1.179). Catalysed by 3-oxoacyl-[acyl-carrier-protein] synthase II: fabF.
Hexanoyl-[acp] + Malonyl-[acyl-carrier protein] <=> 3-Oxooctanoyl-[acp]. Hexanoyl-[acp] + Malonyl-[acyl-carrier protein] <=> 3-Oxooctanoyl-[acp] + CO2 + Acyl-carrier protein (R04957, EC 2.3.1.179). Catalysed by 3-oxoacyl-[acyl-carrier-protein] synthase II: fabF.
Octanoyl-[acp] + Malonyl-[acyl-carrier protein] <=> 3-Oxodecanoyl-[acp]. Octanoyl-[acp] + Malonyl-[acyl-carrier protein] <=> 3-Oxodecanoyl-[acp] + CO2 + Acyl-carrier protein (R04960, EC 2.3.1.179). Catalysed by 3-oxoacyl-[acyl-carrier-protein] synthase II: fabF.
Decanoyl-[acp] + Malonyl-[acyl-carrier protein] <=> 3-Oxododecanoyl-[acp]. Decanoyl-[acp] + Malonyl-[acyl-carrier protein] <=> 3-Oxododecanoyl-[acp] + CO2 + Acyl-carrier protein (R04963, EC 2.3.1.179). Catalysed by 3-oxoacyl-[acyl-carrier-protein] synthase II: fabF.
Dodecanoyl-[acyl-carrier protein] + Malonyl-[acyl-carrier protein] <=> 3-Oxotetradecanoyl-[acp]. Dodecanoyl-[acyl-carrier protein] + Malonyl-[acyl-carrier protein] <=> 3-Oxotetradecanoyl-[acp] + CO2 + Acyl-carrier protein (R04726, EC 2.3.1.179). Catalysed by 3-oxoacyl-[acyl-carrier-protein] synthase II: fabF.
Tetradecanoyl-[acp] + Malonyl-[acyl-carrier protein] <=> 3-Oxohexadecanoyl-[acp]. Tetradecanoyl-[acp] + Malonyl-[acyl-carrier protein] <=> 3-Oxohexadecanoyl-[acp] + CO2 + Acyl-carrier protein (R04968, EC 2.3.1.179). Catalysed by 3-oxoacyl-[acyl-carrier-protein] synthase II: fabF.
Acetyl-CoA <=> Malonyl-CoA. ATP + Acetyl-CoA + HCO3- <=> ADP + Orthophosphate + Malonyl-CoA (R00742, EC 6.4.1.2). Catalysed by acetyl-CoA carboxylase, biotin carboxylase subunit: accC (ACJU26_14740); acetyl-CoA carboxylase carboxyl transferase subunit beta: accD (ACJU26_09935); acetyl-CoA carboxylase biotin carboxyl carrier protein: accB (ACJU26_14735).
Fumarate <=> (S)-Malate. (S)-Malate <=> Fumarate + H2O (R01082, EC 4.2.1.2). Catalysed by fumarate hydratase, class II: fumC (ACJU26_12930).
Phosphoenolpyruvate <=> Oxaloacetate. Orthophosphate + Oxaloacetate <=> H2O + Phosphoenolpyruvate + CO2 (R00345, EC 4.1.1.31). Catalysed by phosphoenolpyruvate carboxylase: ppc (ACJU26_07640).
Succinate <=> Succinyl-CoA. ATP + Succinate + CoA <=> ADP + Orthophosphate + Succinyl-CoA (R00405, EC 6.2.1.5). Catalysed by succinyl-CoA synthetase alpha subunit: sucD (ACJU26_01995); succinyl-CoA synthetase beta subunit: sucC (ACJU26_01985).
2-Oxoglutarate + Acetyl-CoA <=> (R)-2-Hydroxybutane-1,2,4-tricarboxylate. Acetyl-CoA + H2O + 2-Oxoglutarate <=> (R)-2-Hydroxybutane-1,2,4-tricarboxylate + CoA (R00271, EC 2.3.3.14). Catalysed by homocitrate synthase NifV: nifV (ACJU26_06705).
2-Oxoglutarate <=> L-Glutamate. L-Glutamate + NADP+ + H2O <=> 2-Oxoglutarate + Ammonia + NADPH + H+ (R00248, EC 1.4.1.13). Catalysed by glutamate synthase (NADPH) large chain: gltB (ACJU26_04610).
7,8-Dihydroneopterin <=> 6-(Hydroxymethyl)-7,8-dihydropterin. 7,8-Dihydroneopterin <=> Glycolaldehyde + 6-(Hydroxymethyl)-7,8-dihydropterin (R03504, EC 4.1.2.25). Catalysed by 7,8-dihydroneopterin aldolase/epimerase/oxygenase: folB (ACJU26_01000).
6-(Hydroxymethyl)-7,8-dihydropterin <=> 6-Hydroxymethyl-7,8-dihydropterin diphosphate. ATP + 6-(Hydroxymethyl)-7,8-dihydropterin <=> AMP + 6-Hydroxymethyl-7,8-dihydropterin diphosphate (R03503, EC 2.7.6.3). Catalysed by 2-amino-4-hydroxy-6-hydroxymethyldihydropteridine diphosphokinase: folK (ACJU26_10510).
6-(Hydroxymethyl)-7,8-dihydropterin <=> Dihydropteroate. 6-(Hydroxymethyl)-7,8-dihydropterin + 4-Aminobenzoate <=> Dihydropteroate + H2O (R03066, EC 2.5.1.15). Catalysed by dihydropteroate synthase: folP (ACJU26_02305).
6-Hydroxymethyl-7,8-dihydropterin diphosphate <=> Dihydropteroate. 6-Hydroxymethyl-7,8-dihydropterin diphosphate + 4-Aminobenzoate <=> Diphosphate + Dihydropteroate (R03067, EC 2.5.1.15). Catalysed by dihydropteroate synthase: folP.
S-Methyl-5-thio-D-ribose 1-phosphate <=> S-Methyl-5-thio-D-ribulose 1-phosphate (R04420, EC 5.3.1.23). Catalysed by methylthioribose-1-phosphate isomerase: mtnA (ACJU26_10855).
S-Methyl-5-thio-D-ribulose 1-phosphate <=> 2,3-Diketo-5-methylthiopentyl-1-phosphate. S-Methyl-5-thio-D-ribulose 1-phosphate <=> 2,3-Diketo-5-methylthiopentyl-1-phosphate + H2O (R07392, EC 4.2.1.109). Catalysed by methylthioribulose-1-phosphate dehydratase: mtnB (ACJU26_02040).
Pyruvate <=> (S)-2-Acetolactate. (S)-2-Acetolactate + CO2 <=> 2 Pyruvate (R00226, EC 2.2.1.6). Catalysed by acetolactate synthase I/III small subunit: ilvN.
(S)-2-Acetolactate <=> 3-Hydroxy-3-methyl-2-oxobutanoic acid (R05071, EC 1.1.1.86). Catalysed by ketol-acid reductoisomerase: ilvC.
3-Hydroxy-3-methyl-2-oxobutanoic acid => (R)-2,3-Dihydroxy-3-methylbutanoate. (R)-2,3-Dihydroxy-3-methylbutanoate + NADP+ <=> 3-Hydroxy-3-methyl-2-oxobutanoic acid + NADPH + H+ (R04440, EC 1.1.1.86). Catalysed by ketol-acid reductoisomerase: ilvC.
(S)-2-Acetolactate => (R)-2,3-Dihydroxy-3-methylbutanoate. (R)-2,3-Dihydroxy-3-methylbutanoate + NADP+ <=> (S)-2-Acetolactate + NADPH + H+ (R04439, EC 1.1.1.86). Catalysed by ketol-acid reductoisomerase: ilvC.
3-Phospho-D-glycerate <=> 2-Phospho-D-glycerate. 2-Phospho-D-glycerate <=> 3-Phospho-D-glycerate (R01518, EC 5.4.2.12). Catalysed by 2,3-bisphosphoglycerate-independent phosphoglycerate mutase: gpmI (ACJU26_07560), gpmI (ACJU26_12625).
D-Ribulose 1,5-bisphosphate <=> 2-Phosphoglycolate + 3-Phospho-D-glycerate. D-Ribulose 1,5-bisphosphate + Oxygen <=> 3-Phospho-D-glycerate + 2-Phosphoglycolate (R03140, EC 4.1.1.39). Catalysed by ribulose-bisphosphate carboxylase small chain: ACJU26_06095.
Glycolate + Oxygen <=> Glyoxylate + Hydrogen peroxide (R00475, EC 1.1.3.15). Catalysed by glycolate dehydrogenase FAD-binding subunit: glcE (ACJU26_02700).
Glycine <=> Ammonia. Glycine + Tetrahydrofolate + NAD+ <=> 5,10-Methylenetetrahydrofolate + Ammonia + CO2 + NADH + H+ (R01221, EC 1.4.1.27). Catalysed by glycine cleavage system T protein (aminomethyltransferase): gcvT (ACJU26_07720).
Malonyl-[acyl-carrier protein] <=> Malonyl-[acp] methyl ester. S-Adenosyl-L-methionine + Malonyl-[acyl-carrier protein] <=> S-Adenosyl-L-homocysteine + Malonyl-[acp] methyl ester (R09543, EC 2.1.1.197). Catalysed by malonyl-CoA O-methyltransferase: bioC (ACJU26_14510).
Malonyl-[acp] methyl ester <=> 3-Ketoglutaryl-[acp] methyl ester. Malonyl-[acp] methyl ester + Malonyl-[acyl-carrier protein] <=> 3-Ketoglutaryl-[acp] methyl ester + CO2 + Acyl-carrier protein (R10115, EC 2.3.1.179). Catalysed by 3-oxoacyl-[acyl-carrier-protein] synthase II: fabF.
Glutaryl-[acp] methyl ester <=> 3-Ketopimeloyl-[acp] methyl ester. Glutaryl-[acp] methyl ester + Malonyl-[acyl-carrier protein] <=> 3-Ketopimeloyl-[acp] methyl ester + CO2 + Acyl-carrier protein (R10119, EC 2.3.1.179). Catalysed by 3-oxoacyl-[acyl-carrier-protein] synthase II: fabF.
GTP <=> 2,5-Diamino-6-(5-phospho-D-ribosylamino)pyrimidin-4(3H)-one. GTP + 4 H2O <=> Formate + 2,5-Diamino-6-(5-phospho-D-ribosylamino)pyrimidin-4(3H)-one + 2 Orthophosphate (R00425, EC 3.5.4.25). Catalysed by 3,4-dihydroxy 2-butanone 4-phosphate synthase / GTP cyclohydrolase II: ribB (ACJU26_14155).
2,5-Diamino-6-(5-phospho-D-ribosylamino)pyrimidin-4(3H)-one <=> 5-Amino-6-(5'-phosphoribosylamino)uracil. 2,5-Diamino-6-(5-phospho-D-ribosylamino)pyrimidin-4(3H)-one + H2O <=> 5-Amino-6-(5'-phosphoribosylamino)uracil + Ammonia (R03459, EC 3.5.4.26). Catalysed by diaminohydroxyphosphoribosylaminopyrimidine deaminase / 5-amino-6-(5-phosphoribosylamino)uracil reductase: ribD (ACJU26_14165).
5-Amino-6-(5'-phosphoribosylamino)uracil <=> 5-Amino-6-(5'-phospho-D-ribitylamino)uracil. 5-Amino-6-(5'-phospho-D-ribitylamino)uracil + NADP+ <=> 5-Amino-6-(5'-phosphoribosylamino)uracil + NADPH + H+ (R03458, EC 1.1.1.193). Catalysed by diaminohydroxyphosphoribosylaminopyrimidine deaminase / 5-amino-6-(5-phosphoribosylamino)uracil reductase: ribD.
D-Ribulose 5-phosphate <=> L-3,4-Dihydroxybutan-2-one 4-phosphate. D-Ribulose 5-phosphate <=> L-3,4-Dihydroxybutan-2-one 4-phosphate + Formate (R07281, EC 4.1.99.12). Catalysed by 3,4-dihydroxy 2-butanone 4-phosphate synthase / GTP cyclohydrolase II: ribB.
5-Amino-6-(1-D-ribitylamino)uracil + L-3,4-Dihydroxybutan-2-one 4-phosphate <=> 6,7-Dimethyl-8-(D-ribityl)lumazine. 5-Amino-6-(1-D-ribitylamino)uracil + L-3,4-Dihydroxybutan-2-one 4-phosphate <=> 6,7-Dimethyl-8-(D-ribityl)lumazine + 2 H2O + Orthophosphate (R04457, EC 2.5.1.78). Catalysed by 6,7-dimethyl-8-ribityllumazine synthase: ribE (ACJU26_14150).
Aminoimidazole ribotide <=> 4-Amino-2-methyl-5-(phosphooxymethyl)pyrimidine. Aminoimidazole ribotide + S-Adenosyl-L-methionine <=> 4-Amino-2-methyl-5-(phosphooxymethyl)pyrimidine + 5'-Deoxyadenosine + L-Methionine + Formate + CO (R03472, EC 4.1.99.17). Catalysed by phosphomethylpyrimidine synthase: thiC (ACJU26_10340).
Thiamin monophosphate <=> Thiamin diphosphate. ATP + Thiamin monophosphate <=> ADP + Thiamin diphosphate (R00617, EC 2.7.4.16). Catalysed by thiamine-monophosphate kinase: thiL (ACJU26_10400).
2-Polyprenyl-6-hydroxyphenol <=> 2-Polyprenyl-6-methoxyphenol. 2-Polyprenyl-6-hydroxyphenol + S-Adenosyl-L-methionine <=> 2-Polyprenyl-6-methoxyphenol + S-Adenosyl-L-homocysteine (R08769, EC 2.1.1.222). Catalysed by 2-polyprenyl-6-hydroxyphenyl methylase / 3-demethylubiquinone-9 3-methyltransferase: ubiG (ACJU26_10605).
3-Demethylubiquinol <=> Ubiquinol. S-Adenosyl-L-methionine + 3-Demethylubiquinol <=> S-Adenosyl-L-homocysteine + Ubiquinol (R12657, EC 2.1.1.64). Catalysed by 2-polyprenyl-6-hydroxyphenyl methylase / 3-demethylubiquinone-9 3-methyltransferase: ubiG.
(2S,4S)-4-Hydroxy-2,3,4,5-tetrahydrodipicolinate <=> 2,3,4,5-Tetrahydrodipicolinate. 2,3,4,5-Tetrahydrodipicolinate + NAD+ + H2O <=> (2S,4S)-4-Hydroxy-2,3,4,5-tetrahydrodipicolinate + NADH + H+ (R04198, EC 1.17.1.8). Catalysed by 4-hydroxy-tetrahydrodipicolinate reductase: dapB (ACJU26_12885).
(2S,4S)-4-Hydroxy-2,3,4,5-tetrahydrodipicolinate <=> 2,3,4,5-Tetrahydrodipicolinate. 2,3,4,5-Tetrahydrodipicolinate + NADP+ + H2O <=> (2S,4S)-4-Hydroxy-2,3,4,5-tetrahydrodipicolinate + NADPH + H+ (R04199, EC 1.17.1.8). Catalysed by 4-hydroxy-tetrahydrodipicolinate reductase: dapB.
LL-2,6-Diaminoheptanedioate <=> meso-2,6-Diaminoheptanedioate (R02735, EC 5.1.1.7). Catalysed by diaminopimelate epimerase: dapF (ACJU26_13305).
N-Succinyl-LL-2,6-diaminoheptanedioate <=> LL-2,6-Diaminoheptanedioate. N-Succinyl-LL-2,6-diaminoheptanedioate + H2O <=> Succinate + LL-2,6-Diaminoheptanedioate (R02734, EC 3.5.1.18). Catalysed by succinyl-diaminopimelate desuccinylase: dapE (ACJU26_10725).
L-Homoserine <=> O-Succinyl-L-homoserine. Succinyl-CoA + L-Homoserine <=> CoA + O-Succinyl-L-homoserine (R01777, EC 2.3.1.46). Catalysed by homoserine O-acetyltransferase/O-succinyltransferase: ACJU26_14185.
L-Homocysteine <=> L-Methionine. 5-Methyltetrahydropteroyltri-L-glutamate + L-Homocysteine <=> Tetrahydropteroyltri-L-glutamate + L-Methionine (R04405, EC 2.1.1.14). Catalysed by 5-methyltetrahydropteroyltriglutamate--homocysteine methyltransferase: metE (ACJU26_14205).
Coproporphyrinogen III <=> Coproporphyrin III. Coproporphyrinogen III + 3 Oxygen <=> Coproporphyrin III + 3 Hydrogen peroxide (R04178, EC 1.3.3.15). Catalysed by protoporphyrinogen/coproporphyrinogen III oxidase: hemG.
Nicotinate D-ribonucleotide <=> Deamino-NAD+. ATP + Nicotinate D-ribonucleotide <=> Diphosphate + Deamino-NAD+ (R03005, EC 2.7.7.18). Catalysed by nicotinate-nucleotide adenylyltransferase: nadD (ACJU26_15590).
Glycine <=> Iminoglycine. Glycine + Oxygen <=> Iminoglycine + Hydrogen peroxide (R07463, EC 1.4.3.19). Catalysed by glycine oxidase: thiO (ACJU26_08185).
1-Deoxy-D-xylulose 5-phosphate <=> 2-C-Methyl-D-erythritol 4-phosphate. 2-C-Methyl-D-erythritol 4-phosphate + NADP+ <=> 1-Deoxy-D-xylulose 5-phosphate + NADPH + H+ (R05688, EC 1.1.1.267). Catalysed by 1-deoxy-D-xylulose-5-phosphate reductoisomerase: ispC (ACJU26_07280).
2-C-Methyl-D-erythritol 2,4-cyclodiphosphate <=> 1-Hydroxy-2-methyl-2-butenyl 4-diphosphate. 2-C-Methyl-D-erythritol 2,4-cyclodiphosphate + 2 Reduced ferredoxin <=> 1-Hydroxy-2-methyl-2-butenyl 4-diphosphate + H2O + 2 Oxidized ferredoxin (R08689, EC 1.17.7.1). Catalysed by (E)-4-hydroxy-3-methylbut-2-enyl-diphosphate synthase: ispG (ACJU26_08475).
2-C-Methyl-D-erythritol 2,4-cyclodiphosphate <=> 1-Hydroxy-2-methyl-2-butenyl 4-diphosphate. 1-Hydroxy-2-methyl-2-butenyl 4-diphosphate + H2O + Oxidized flavodoxin <=> 2-C-Methyl-D-erythritol 2,4-cyclodiphosphate + Reduced flavodoxin (R10859, EC 1.17.7.3). Catalysed by (E)-4-hydroxy-3-methylbut-2-enyl-diphosphate synthase: ispG.
Anthraniloyl-CoA <=> 2-Methylquinolin-4-ol. Anthraniloyl-CoA + 2 Malonyl-CoA <=> 2-Methylquinolin-4-ol + 3 CO2 + 3 CoA (R12049, EC 2.3.1.-). Catalysed by acyl carrier protein: acpP (ACJU26_10100).
Indoleglycerol phosphate <=> Indole. Indoleglycerol phosphate <=> Indole + D-Glyceraldehyde 3-phosphate (R02340, EC 4.2.1.20). Catalysed by tryptophan synthase alpha chain: trpA (ACJU26_09940).
Pantetheine 4'-phosphate <=> Dephospho-CoA. ATP + Pantetheine 4'-phosphate <=> Diphosphate + Dephospho-CoA (R03035, EC 2.7.7.3). Catalysed by pantetheine-phosphate adenylyltransferase: coaD (ACJU26_13365).
Nitrogen <=> Ammonia. 16 ATP + Nitrogen + 8 Reduced ferredoxin + 8 H+ + 16 H2O <=> 16 Orthophosphate + 16 ADP + 8 Oxidized ferredoxin + 2 Ammonia + Hydrogen (R05185, EC 1.18.6.1). Catalysed by nitrogenase molybdenum-iron protein alpha chain: nifD (ACJU26_06765); nitrogenase iron protein NifH: nifH (ACJU26_06770).
2-Dehydro-3-deoxy-D-arabino-heptonate 7-phosphate <=> 3-Dehydroquinate. 2-Dehydro-3-deoxy-D-arabino-heptonate 7-phosphate <=> 3-Dehydroquinate + Orthophosphate (R03083, EC 4.2.3.4). Catalysed by 3-dehydroquinate synthase: aroB (ACJU26_04625).
3-Dehydroquinate <=> 3-Dehydroshikimate. 3-Dehydroquinate <=> 3-Dehydroshikimate + H2O (R03084, EC 4.2.1.10). Catalysed by 3-dehydroquinate dehydratase II: aroQ (ACJU26_14730).
Shikimate 3-phosphate <=> 5-O-(1-Carboxyvinyl)-3-phosphoshikimate. Phosphoenolpyruvate + Shikimate 3-phosphate <=> Orthophosphate + 5-O-(1-Carboxyvinyl)-3-phosphoshikimate (R03460, EC 2.5.1.19). Catalysed by 3-phosphoshikimate 1-carboxyvinyltransferase: aroA (ACJU26_10815).
Acetate <=> Acetyl-CoA. ATP + Acetate + CoA <=> AMP + Diphosphate + Acetyl-CoA (R00235, EC 6.2.1.1). Catalysed by acetyl-CoA synthetase: acs (ACJU26_08120).
5,10-Methylenetetrahydrofolate <=> 5-Methyltetrahydrofolate. 5-Methyltetrahydrofolate + NAD+ <=> 5,10-Methylenetetrahydrofolate + NADH + H+ (R07168, EC 1.5.1.54). Catalysed by methylenetetrahydrofolate reductase (NADH): metF (ACJU26_12590).
IMP <=> Inosine. IMP + H2O <=> Inosine + Orthophosphate (R01126, EC 3.1.3.5). Catalysed by 5'/3'-nucleotidase: surE (ACJU26_12845).
AMP <=> Adenosine. AMP + H2O <=> Adenosine + Orthophosphate (R00183, EC 3.1.3.5). Catalysed by 5'/3'-nucleotidase: surE.
L-Serine <=> O-Acetyl-L-serine. L-Serine + Acetyl-CoA <=> O-Acetyl-L-serine + CoA (R00586, EC 2.3.1.30). Catalysed by serine O-acetyltransferase: cysE (ACJU26_06700), cysE (ACJU26_07165).
Chorismate <=> Anthranilate. Chorismate + Ammonia <=> Anthranilate + Pyruvate + H2O (R00985, EC 4.1.3.27). Catalysed by anthranilate synthase component I: trpE (ACJU26_00715).
